Path2Models BMID000000140793: Streptomycin biosynthesis
Organism: Methylibium petroleiphilum (strain PM1)
6 reactions and 10 genes.
The model assigns no subsystems; reactions are grouped by the KEGG pathway of their KEGG reaction, so a group may be only a fragment of its pathway. Arrows are two-way because the pipeline did not curate directions.

1. dTDP-6-deoxy-L-talose:NADP+ 4-oxidoreductase (MNXR19172_i), EC 1.1.1.133, 1.1.1.134
   H(+) + dTDP-4-dehydro-6-deoxy-L-mannose(2-) + NADPH ⇌ NADP(+) + dTDP-6-deoxy-beta-L-mannose  (intracellular)
   Genes: Mpe_A0627 or MetaCyc_GHBE_635_MONOMER
   KEGG R02776, R02777

2. dTDP-4-dehydro-6-deoxy-D-glucose 3,5-epimerase (MNXR20325_i), EC 5.1.3.13
   dTDP-4-dehydro-6-deoxy-L-mannose(2-) ⇌ dTDP-4-dehydro-6-deoxy-alpha-D-glucose  (intracellular)
   Genes: Mpe_A0625 or MetaCyc_GHBE_633_MONOMER
   KEGG R06514

3. dTDPglucose 4,6-hydro-lyase (MNXR5009_i), EC 4.2.1.46
   H2O + dTDP-4-dehydro-6-deoxy-alpha-D-glucose ⇌ dTDP-alpha-D-glucose  (intracellular)
   Genes: Mpe_A0628 or MetaCyc_GHBE_636_MONOMER
   KEGG R06513

4. dTTP:alpha-D-glucose-1-phosphate thymidylyltransferase (MNXR31449_i), EC 2.7.7.24, 2.7.7.33
   H(+) + diphosphate(3-) + dTDP-alpha-D-glucose ⇌ H(+) + dTTP(3-) + alpha-D-glucose 1-phosphate(2-)  (intracellular)
   Genes: Mpe_A0626 or MetaCyc_GHBE_634_MONOMER
   KEGG R02328

5. 1D-myo-inositol-3-phosphate lyase (isomerizing) (MNXR60386_i), EC 5.5.1.4
   beta-D-glucose 6-phosphate(2-) ⇌ 1D-myo-inositol 3-phosphate(2-)  (intracellular)
   KEGG R07324

6. 1D-myo-Inositol 3-phosphate phosphohydrolase (MNXR3546_i), EC 3.1.3.25
   H2O + 1D-myo-inositol 3-phosphate(2-) ⇌ myo-inositol + phosphate  (intracellular)
   Genes: Mpe_A2841 or MetaCyc_GHBE_2875_MONOMER
   KEGG R01187

Genes: Mpe_A2841, MetaCyc_GHBE_2875_MONOMER, Mpe_A0627, MetaCyc_GHBE_635_MONOMER, Mpe_A0625, MetaCyc_GHBE_633_MONOMER, Mpe_A0628, MetaCyc_GHBE_636_MONOMER, Mpe_A0626, MetaCyc_GHBE_634_MONOMER